AGORA2 Campylobacter coli 151 9: Cell wall biosynthesis
Organism: Campylobacter coli 151 9
25 reactions and 32 genes.

reaction | equation | compartment | EC | gene rule | PMID
CDPEAS: R07384 | CMP + 2 H+ + Plasmenylethanolamine <-> 1-Alkenyl-2-acylglycerol + CDP-ethanolamine(1-) | cytosol | - | mraY [WP_002778429.1] or CCO8_RS00605 | -
ETHAAL: Ethanolamine ammonia-lyase | Ethanolamine -> Acetaldehyde + Ammonium | cytosol | 4.3.1.7 | WP_002818270.1 or WP_002836043.1 or purB [WP_002779897.1] or CCO8_RS07480 or CCO8_RS07370 | -
G1PACT: glucosamine-1-phosphate N-acetyltransferase | Acetyl-CoA + D-Glucosamine 1-phosphate -> N-Acetyl-D-glucosamine 1-phosphate + CoA + H+ | cytosol | 2.3.1.157 | 887285.3.38_5_4.peg | -
GLNSP1: glutamine synthetase (uaaAgld) | ATP + Ammonium + Undecaprenyl-diphospho-N-acetylmuramoyl-(N-acetylglucosamine)-L-alanyl-D-glutamyl-L-lysyl-D-alanyl-D-alanine -> ADP + H+ + phosphate + Undecaprenyl-diphospho-N-acetylmuramoyl-(N-acetylglucosamine)-L-alanyl-D-glutaminyl-L-lysyl-D-alanyl-D-alanine | cytosol | 6.3.1.2 | CCO8_RS05420 | -
HDG3PACT: Hexadecanoyl(palmitoyl)-glycerol-3-phosphate O-acyltransferase | Glycerol 3-phosphate + fa6coa,Iso-C16:0 CoA Isohexadecanoyl-CoA <-> 1-hexadecanoyl-sn-glycerol 3-phosphate + CoA | cytosol | - | plsY [WP_002778250.1] or (CCO8_RS07335 and CCO8_RS07195) | -
PGAMT: phosphoglucosamine mutase | D-Glucosamine 1-phosphate <-> D-Glucosamine 6-phosphate | cytosol | 5.4.2.10 | 887285.3.212_3.peg or 887285.3.924_3.peg | -
SGAT: Stearoyl-glycerol-3-phosphate O-acyltransferase | Glycerol 3-phosphate + Stearoyl-CoA (n-C18:0CoA) -> 1-octadecanoyl-sn-glycerol 3-phosphate + CoA | cytosol | - | plsY [WP_002778250.1] or (CCO8_RS07195 and CCO8_RS07335) | -
TDG3PACT: Tetradecanoyl-CoA(myristoyl)-glycerol-3-phosphate O-acyltransferase | Glycerol 3-phosphate + Tetradecanoyl-CoA (n-C14:0CoA) <-> 1-tetradecanoyl-sn-glycerol 3-phosphate + CoA | cytosol | - | plsY [WP_002778250.1] or (CCO8_RS07195 and CCO8_RS07335) | -
TDPDRE: DTDP-4-Dehydrorhamnose 3, 5-Epimerase | dTDP-4-dehydro-6-deoxy-alpha-D-glucose(2-) -> dTDP-4-dehydro-6-deoxy-L-mannose(2-) | cytosol | 5.1.3.13 | FOC43_RS00435 [WP_002836604.1] or CCO8_RS04200 | -
UAPGR: UDP-N-acetylenolpyruvoylglucosamine reductase | H+ + NADPH + UDP-N-acetyl-3-O-(1-carboxyvinyl)-D-glucosamine -> NADP+ + UDP-N-acetylmuramate | cytosol | 1.1.1.158 | CCO8_RS02295 or FOC43_RS07065 [WP_002779417.1] | -
UAMAS: UDP-N-acetylmuramoyl-L-alanine synthetase | L-alanine + ATP + UDP-N-acetylmuramate -> ADP + H+ + phosphate + UDP-N-acetylmuramoyl-L-alanine | cytosol | 6.3.2.8 | CCO8_RS08185 | -
UAMAGS: UDP-N-acetylmuramoyl-L-alanyl-D-glutamate synthetase | ATP + D-Glutamate + UDP-N-acetylmuramoyl-L-alanine -> ADP + H+ + phosphate + UDP-N-acetylmuramoyl-L-alanyl-D-glutamate | cytosol | 6.3.2.9 | CCO8_RS00610 or WP_002778428.1 | -
AMAGLL: UDP-N-acetylmuramoyl-L-alanyl-D-glutamate:L-lysine ligase | ATP + L-lysine + UDP-N-acetylmuramoyl-L-alanyl-D-glutamate <-> ADP + H+ + phosphate + UDP-N-acetylmuramoyl-L-alanyl-alpha-D-glutamyl-L-lysine | cytosol | - | CCO8_RS06140 or FOC43_RS01605 [WP_002777380.1] | -
UAAGDS: UDP-N-acetylmuramoyl-L-alanyl-D-glutamyl-meso-2,6-diaminopimelate synthetase | meso-2,6-Diaminoheptanedioate + ATP + UDP-N-acetylmuramoyl-L-alanyl-D-glutamate -> ADP + H+ + phosphate + UDP-N-acetylmuramoyl-L-alanyl-D-gamma-glutamyl-meso-2,6-diaminopimelate | cytosol | 6.3.2.13 | CCO8_RS04560 or WP_002783046.1 | -
UGMDDS: UDP-N-acetylmuramoyl-L-alanyl-D-glutamyl-meso-2,6-diaminopimeloyl-D-alanyl-D-alanine synthetase | D-Alanyl-D-alanine + ATP + UDP-N-acetylmuramoyl-L-alanyl-D-gamma-glutamyl-meso-2,6-diaminopimelate -> ADP + H+ + phosphate + UDP-N-acetylmuramoyl-L-alanyl-D-glutamyl-meso-2,6-diaminopimeloyl-D-alanyl-D-alanine | cytosol | 6.3.2.15 | - | -
PAPPT3: phospho-N-acetylmuramoyl-pentapeptide-transferase (meso-2,6-diaminopimelate) | Undecaprenyl phosphate + UDP-N-acetylmuramoyl-L-alanyl-D-glutamyl-meso-2,6-diaminopimeloyl-D-alanyl-D-alanine -> Undecaprenyl-diphospho-N-acetylmuramoyl-L-alanyl-D-glutamyl-meso-2,6-diaminopimeloyl-D-alanyl-D-alanine + UMP | cytosol | 2.7.8.13 | mraY [WP_002778429.1] or CCO8_RS00605 | -
UAGPT3: UDP-N-acetylglucosamine-N-acetylmuramyl-(pentapeptide)pyrophosphoryl-undecaprenol N-acetylglucosamine transferase | UDP-N-acetyl-alpha-D-glucosamine(2-) + Undecaprenyl-diphospho-N-acetylmuramoyl-L-alanyl-D-glutamyl-meso-2,6-diaminopimeloyl-D-alanyl-D-alanine -> H+ + Undecaprenyl-diphospho-N-acetylmuramoyl-(N-acetylglucosamine)-L-ala-D-glu-meso-2,6-diaminopimeloyl-D-ala-D-ala + UDP | cytosol | 2.4.1.227 | CCO8_RS08260 or WP_002836046.1 | -
GLNSP3: glutamine synthetase (uaagmda) | ATP + Ammonium + Undecaprenyl-diphospho-N-acetylmuramoyl-(N-acetylglucosamine)-L-ala-D-glu-meso-2,6-diaminopimeloyl-D-ala-D-ala -> ADP + H+ + phosphate + Undecaprenyl-diphospho-N-acetylmuramoyl-(N-acetylglucosamine)-L-alanyl-D-glutaminyl-meso-2,6-diaminopimeloyl-D-alanyl-D-alanine | cytosol | 6.3.1.2 | CCO8_RS05420 | -
PEPGLY: Peptidoglycan subunit synthesis | Peptidoglycan polymer (n-1 subunits) + H+ + Undecaprenyl-diphospho-N-acetylmuramoyl-(N-acetylglucosamine)-L-ala-D-glu-meso-2,6-diaminopimeloyl-D-ala-D-ala -> Peptidoglycan polymer (n subunits) + CO2 + Undecaprenyl diphosphate | cytosol | - | CCO8_RS06650 | -
UDCPDP: undecaprenyl-diphosphatase | H2O + Undecaprenyl diphosphate -> H+ + phosphate + Undecaprenyl phosphate | cytosol | 3.6.1.27 | WP_002836742.1 or CCO8_RS03010 | -
PAPPT2: phospho-N-acetylmuramoyl-pentapeptide-transferase (gamma-glutamate) | UDP-N-acetylmuramoyl-L-alanyl-gamma-D-glutamyl-L-lysyl-D-alanyl-D-alanine + Undecaprenyl phosphate -> Undecaprenyl-diphospho-N-acetylmuramoyl-L-alanyl-gamma-D-glutamyl-L-lysyl-D-alanyl-D-alanine + UMP | cytosol | 2.7.8.13 | CCO8_RS00605 or mraY [WP_002778429.1] | -
UAGPT2: UDP-N-acetylglucosamine-N-acetylmuramyl-(pentapeptide)pyrophosphoryl-undecaprenol N-acetylglucosamine transferase | Undecaprenyl-diphospho-N-acetylmuramoyl-L-alanyl-gamma-D-glutamyl-L-lysyl-D-alanyl-D-alanine + UDP-N-acetyl-alpha-D-glucosamine(2-) -> H+ + Undecaprenyl-diphospho-N-acetylmuramoyl-(N-acetylglucosamine)-L-alanyl-gamma-D-glutamyl-L-lysyl-D-alanyl-D-alanine + UDP | cytosol | 2.4.1.227 | CCO8_RS08260 or WP_002836046.1 | -
GLNSP2: glutamine synthetase (uaaGgla) | ATP + Ammonium + Undecaprenyl-diphospho-N-acetylmuramoyl-(N-acetylglucosamine)-L-alanyl-gamma-D-glutamyl-L-lysyl-D-alanyl-D-alanine -> ADP + H+ + phosphate + Undecaprenyl-diphospho-N-acetylmuramoyl-(N-acetylglucosamine)-L-alanyl-D-isoglutaminyl-L-lysyl-D-alanyl-D-alanine | cytosol | 6.3.1.2 | CCO8_RS05420 | -
UDCPDPS: Undecaprenyl diphosphate synthase | Farnesyl diphosphate + 8 Isopentenyl diphosphate -> 8 Diphosphate + Undecaprenyl diphosphate | cytosol | 2.5.1.31 | CCO8_RS08375 | -
URFGTT | 2-Octaprenyl-6-methoxy-1,4-benzoquinone + S-Adenosyl-L-methionine -> 2-Octaprenyl-3-methyl-6-methoxy-1,4-benzoquinone + S-Adenosyl-L-homocysteine + H+ | cytosol | 2.1.1.- | 887285.3.295_13.peg | -